Glyoxylate and dicarboxylate metabolism - Bartonella henselae BM1374163
KEGG pathway bhn00630
Organism: Bartonella henselae BM1374163 (Prokaryotes > Bacteria > Alphaproteobacteria > Bartonella)
Genes are placed on KEGG's reference pathway by orthology. The organism may not use every step.
Class: Metabolism > Carbohydrate metabolism

Glyoxylate cycle (module M00012, partly present)
1) Acetyl-CoA + Oxaloacetate <=> Citrate. Citrate + CoA <=> Acetyl-CoA + H2O + Oxaloacetate (R00351, EC 2.3.3.1). Catalysed by citrate synthase: gltA (PRJBM_00651).
2) Citrate <=> cis-Aconitate. Citrate <=> cis-Aconitate + H2O (R01325, EC 4.2.1.3). Catalysed by aconitate hydratase: acnA (PRJBM_00116).
3) cis-Aconitate <=> Isocitrate. Isocitrate <=> cis-Aconitate + H2O (R01900, EC 4.2.1.3). Catalysed by aconitate hydratase: acnA.
4) Isocitrate => Glyoxylate. Reaction R00479. No gene is listed for this step.
5) Acetyl-CoA + Glyoxylate => (S)-Malate. Reaction R00472 or R00473 then R10612. No gene is listed for this step.
6) (S)-Malate <=> Oxaloacetate. (S)-Malate + NAD+ <=> Oxaloacetate + NADH + H+ (R00342, EC 1.1.1.37). Catalysed by malate dehydrogenase: mdh (PRJBM_01644).

Further reactions
- Glycine => L-Serine. 5,10-Methylenetetrahydrofolate + Glycine + H2O <=> Tetrahydrofolate + L-Serine (R00945, EC 2.1.2.1). Catalysed by glycine hydroxymethyltransferase: glyA (PRJBM_00743).
- Glycine => Ammonia. Glycine + Tetrahydrofolate + NAD+ <=> 5,10-Methylenetetrahydrofolate + Ammonia + CO2 + NADH + H+ (R01221, EC 1.4.1.27). Catalysed by glycine cleavage system P protein (glycine dehydrogenase): gcvP (PRJBM_01247); dihydrolipoyl dehydrogenase: pdhD1 (PRJBM_00589), pdhD2 (PRJBM_01639); glycine cleavage system T protein (aminomethyltransferase): gcvT (PRJBM_01249); glycine cleavage system H protein: gcvH (PRJBM_01248).
- L-Glutamate => L-Glutamine. ATP + L-Glutamate + Ammonia <=> ADP + Orthophosphate + L-Glutamine (R00253, EC 6.3.1.2). Catalysed by glutamine synthetase: glnA1 (PRJBM_00394), glnA2 (PRJBM_00985).
- Acetate => Acetyl-CoA. ATP + Acetate + CoA <=> AMP + Diphosphate + Acetyl-CoA (R00235, EC 6.2.1.1). Catalysed by acetyl-CoA synthetase: acs (PRJBM_01525).
- 4-Hydroxy-2-oxoglutarate <=> Pyruvate + Glyoxylate (R00470, EC 4.1.3.42). Catalysed by 2-dehydro-3-deoxyphosphogluconate aldolase / (4S)-4-hydroxy-2-oxoglutarate aldolase: eda (PRJBM_01237).

Compounds on the reference map, across all species
Oxygen; CO2; Ammonia; Pyruvate; Acetyl-CoA; L-Glutamate; 2-Oxoglutarate; Hydrogen peroxide; Acetate; Oxaloacetate; Glycine; Succinate; Glyoxylate; Formate; L-Glutamine; L-Serine; Succinyl-CoA; Propanoyl-CoA; Glycerone phosphate; Butanoyl-CoA; (S)-Malate; Citrate; Glycolate; Hydroxypyruvate; 3-Phospho-D-glycerate; Oxalate; D-Glycerate; Glycolaldehyde; Isocitrate; Oxalyl-CoA; Acetoacetyl-CoA; cis-Aconitate; meso-Tartaric acid; 2-Phospho-D-glycerate; (S)-Methylmalonyl-CoA; Formyl-CoA; Crotonoyl-CoA; Pentanoyl-CoA; (R,R)-Tartaric acid; Dihydroxyfumarate; 2-Phosphoglycolate; 4-Hydroxy-2-oxoglutarate; 2-Hydroxy-3-oxopropanoate; D-Ribulose 1,5-bisphosphate; (R)-Methylmalonyl-CoA; Ethylene glycol; Mesaconate; 3-Ethylmalate; 3-Oxalomalate; 3-Propylmalate; Formyl phosphate; 2-Hydroxy-3-oxoadipate; 2-Hydroxy-3-oxosuccinate; trans-2,3-Epoxysuccinate; (R)-3-Hydroxybutanoyl-CoA; L-threo-3-Methylaspartate; L-Malyl-CoA; L-erythro-3-Methylmalyl-CoA; 2-Methylfumaryl-CoA; N-Formylderivatives; (2S)-Ethylmalonyl-CoA; (2S)-Methylsuccinyl-CoA; (2R)-Ethylmalonyl-CoA; D-Ribulose 1-phosphate

Modules complete in this genome
- Glycine cleavage system (M00621)

Related pathways
- Glycolysis / Gluconeogenesis; Citrate cycle (TCA cycle); Pentose phosphate pathway; Fatty acid degradation; Purine metabolism; Alanine, aspartate and glutamate metabolism; Glycine, serine and threonine metabolism; Pyruvate metabolism; Carbon fixation by Calvin cycle; Vitamin B6 metabolism; Nitrogen metabolism
